A KEGG organism pathway
Organism: Morus notabilis (Eukaryotes > Plants > Eudicots > Mulberry family)
The steps and any description are KEGG's general ones. This genome's genes are matched to them by orthology.
Only part of this genome's gene assignments is listed here.

## Reaction sequence 1
1. Pyruvate => (S)-2-Acetolactate. (S)-2-Acetolactate + CO2 <=> 2 Pyruvate (R00226, EC 2.2.1.6). Catalysed by acetolactate synthase I/II/III large subunit: 21384711; acetolactate synthase I/III small subunit: 21395036, 21403265.
2. (S)-2-Acetolactate <=> 3-Hydroxy-3-methyl-2-oxobutanoic acid (R05071, EC 1.1.1.86). Catalysed by ketol-acid reductoisomerase: 21388294, 21409758.
3. 3-Hydroxy-3-methyl-2-oxobutanoic acid => (R)-2,3-Dihydroxy-3-methylbutanoate. (R)-2,3-Dihydroxy-3-methylbutanoate + NADP+ <=> 3-Hydroxy-3-methyl-2-oxobutanoic acid + NADPH + H+ (R04440, EC 1.1.1.86). Catalysed by ketol-acid reductoisomerase: 21388294, 21409758.
Alternative to steps 2-3: (S)-2-Acetolactate => (R)-2,3-Dihydroxy-3-methylbutanoate. (R)-2,3-Dihydroxy-3-methylbutanoate + NADP+ <=> (S)-2-Acetolactate + NADPH + H+ (R04439, EC 1.1.1.86). Catalysed by ketol-acid reductoisomerase: 21388294, 21409758.
4. (R)-2,3-Dihydroxy-3-methylbutanoate => 3-Methyl-2-oxobutanoic acid. (R)-2,3-Dihydroxy-3-methylbutanoate <=> 3-Methyl-2-oxobutanoic acid + H2O (R04441, EC 4.2.1.9). Catalysed by dihydroxy-acid dehydratase: 21400911.
5. 3-Methyl-2-oxobutanoic acid <=> L-Valine. L-Valine + 2-Oxoglutarate <=> 3-Methyl-2-oxobutanoic acid + L-Glutamate (R01214, EC 2.6.1.42). Catalysed by branched-chain amino acid aminotransferase: 21385782, 21390509, 21390510, 21391165.
6. New starting compound: 2-Oxobutanoate => (S)-2-Aceto-2-hydroxybutanoate. Pyruvate + 2-Oxobutanoate <=> (S)-2-Aceto-2-hydroxybutanoate + CO2 (R08648, EC 2.2.1.6). Catalysed by acetolactate synthase I/II/III large subunit: 21384711; acetolactate synthase I/III small subunit: 21395036, 21403265.
7. (S)-2-Aceto-2-hydroxybutanoate <=> (R)-3-Hydroxy-3-methyl-2-oxopentanoate (R05069, EC 1.1.1.86). Catalysed by ketol-acid reductoisomerase: 21388294, 21409758.
8. (R)-3-Hydroxy-3-methyl-2-oxopentanoate => (R)-2,3-Dihydroxy-3-methylpentanoate. (R)-2,3-Dihydroxy-3-methylpentanoate + NADP+ <=> (R)-3-Hydroxy-3-methyl-2-oxopentanoate + NADPH + H+ (R05068, EC 1.1.1.86). Catalysed by ketol-acid reductoisomerase: 21388294, 21409758.
9. (R)-2,3-Dihydroxy-3-methylpentanoate => (S)-3-Methyl-2-oxopentanoic acid. (R)-2,3-Dihydroxy-3-methylpentanoate <=> (S)-3-Methyl-2-oxopentanoic acid + H2O (R05070, EC 4.2.1.9). Catalysed by dihydroxy-acid dehydratase: 21400911.
10. (S)-3-Methyl-2-oxopentanoic acid <=> L-Isoleucine. L-Isoleucine + 2-Oxoglutarate <=> (S)-3-Methyl-2-oxopentanoic acid + L-Glutamate (R02199, EC 2.6.1.42). Catalysed by branched-chain amino acid aminotransferase: 21385782, 21390509, 21390510, 21391165.

## Reaction sequence 2
1. L-Aspartate => 4-Phospho-L-aspartate. ATP + L-Aspartate <=> ADP + 4-Phospho-L-aspartate (R00480, EC 2.7.2.4). Catalysed by aspartate kinase: 21392051, 21396336; bifunctional aspartokinase / homoserine dehydrogenase 1: 21395824.
2. 4-Phospho-L-aspartate => L-Aspartate 4-semialdehyde. L-Aspartate 4-semialdehyde + Orthophosphate + NADP+ <=> 4-Phospho-L-aspartate + NADPH + H+ (R02291, EC 1.2.1.11). Catalysed by aspartate-semialdehyde dehydrogenase: 21388986.
3. L-Aspartate 4-semialdehyde => (2S,4S)-4-Hydroxy-2,3,4,5-tetrahydrodipicolinate. L-Aspartate 4-semialdehyde + Pyruvate <=> (2S,4S)-4-Hydroxy-2,3,4,5-tetrahydrodipicolinate + H2O (R10147, EC 4.3.3.7). Catalysed by 4-hydroxy-tetrahydrodipicolinate synthase: 21405263.
4. (2S,4S)-4-Hydroxy-2,3,4,5-tetrahydrodipicolinate => 2,3,4,5-Tetrahydrodipicolinate. 2,3,4,5-Tetrahydrodipicolinate + NAD+ + H2O <=> (2S,4S)-4-Hydroxy-2,3,4,5-tetrahydrodipicolinate + NADH + H+ (R04198, EC 1.17.1.8). Catalysed by 4-hydroxy-tetrahydrodipicolinate reductase: 21399977. Alternatively: 2,3,4,5-Tetrahydrodipicolinate + NADP+ + H2O <=> (2S,4S)-4-Hydroxy-2,3,4,5-tetrahydrodipicolinate + NADPH + H+ (R04199, EC 1.17.1.8). Catalysed by 4-hydroxy-tetrahydrodipicolinate reductase: 21399977.
5. 2,3,4,5-Tetrahydrodipicolinate => LL-2,6-Diaminoheptanedioate. LL-2,6-Diaminoheptanedioate + 2-Oxoglutarate <=> 2,3,4,5-Tetrahydrodipicolinate + L-Glutamate + H2O (R07613, EC 2.6.1.83). Catalysed by LL-diaminopimelate aminotransferase: 21385789, 21388213, 21404371.
6. LL-2,6-Diaminoheptanedioate <=> meso-2,6-Diaminoheptanedioate (R02735, EC 5.1.1.7). Catalysed by diaminopimelate epimerase: 21392258.
7. meso-2,6-Diaminoheptanedioate => L-Lysine. meso-2,6-Diaminoheptanedioate <=> L-Lysine + CO2 (R00451, EC 4.1.1.20). Catalysed by diaminopimelate decarboxylase: 21392107.

## Reaction sequence 3
1. 5-Phospho-alpha-D-ribose 1-diphosphate => 1-(5-Phospho-D-ribosyl)-ATP. 1-(5-Phospho-D-ribosyl)-ATP + Diphosphate <=> ATP + 5-Phospho-alpha-D-ribose 1-diphosphate (R01071, EC 2.4.2.17). Catalysed by ATP phosphoribosyltransferase: 21401413.
2. 1-(5-Phospho-D-ribosyl)-ATP => Phosphoribosyl-AMP. 1-(5-Phospho-D-ribosyl)-ATP + H2O <=> Phosphoribosyl-AMP + Diphosphate (R04035, EC 3.6.1.31). Catalysed by phosphoribosyl-AMP cyclohydrolase / phosphoribosyl-ATP pyrophosphohydrolase: 21393649.
3. Phosphoribosyl-AMP => 5-(5-Phospho-D-ribosylaminoformimino)-1-(5-phosphoribosyl)-imidazole-4-carboxamide. Phosphoribosyl-AMP + H2O <=> 5-(5-Phospho-D-ribosylaminoformimino)-1-(5-phosphoribosyl)-imidazole-4-carboxamide (R04037, EC 3.5.4.19). Catalysed by phosphoribosyl-AMP cyclohydrolase / phosphoribosyl-ATP pyrophosphohydrolase: 21393649.
4. 5-(5-Phospho-D-ribosylaminoformimino)-1-(5-phosphoribosyl)-imidazole-4-carboxamide <=> N-(5'-Phospho-D-1'-ribulosylformimino)-5-amino-1-(5''-phospho-D-ribosyl)-4-imidazolecarboxamide (R04640, EC 5.3.1.16). Catalysed by phosphoribosylformimino-5-aminoimidazole carboxamide ribotide isomerase: 21398485.
5. N-(5'-Phospho-D-1'-ribulosylformimino)-5-amino-1-(5''-phospho-D-ribosyl)-4-imidazolecarboxamide => D-erythro-1-(Imidazol-4-yl)glycerol 3-phosphate. N-(5'-Phospho-D-1'-ribulosylformimino)-5-amino-1-(5''-phospho-D-ribosyl)-4-imidazolecarboxamide + L-Glutamine <=> D-erythro-1-(Imidazol-4-yl)glycerol 3-phosphate + 1-(5'-Phosphoribosyl)-5-amino-4-imidazolecarboxamide + L-Glutamate (R04558, EC 4.3.2.10). Catalysed by imidazole glycerol-phosphate synthase: 21391460.
6. D-erythro-1-(Imidazol-4-yl)glycerol 3-phosphate => 3-(Imidazol-4-yl)-2-oxopropyl phosphate. D-erythro-1-(Imidazol-4-yl)glycerol 3-phosphate <=> 3-(Imidazol-4-yl)-2-oxopropyl phosphate + H2O (R03457, EC 4.2.1.19). Catalysed by imidazoleglycerol-phosphate dehydratase: 21387959.
7. 3-(Imidazol-4-yl)-2-oxopropyl phosphate => L-Histidinol phosphate. L-Histidinol phosphate + 2-Oxoglutarate <=> 3-(Imidazol-4-yl)-2-oxopropyl phosphate + L-Glutamate (R03243, EC 2.6.1.9). Catalysed by histidinol-phosphate aminotransferase: 21399502.
8. L-Histidinol phosphate => L-Histidinol. L-Histidinol phosphate + H2O <=> L-Histidinol + Orthophosphate (R03013, EC 3.1.3.15). Catalysed by inositol-phosphate phosphatase / L-galactose 1-phosphate phosphatase / histidinol-phosphatase: 21384156.
9. L-Histidinol => L-Histidinal. L-Histidinol + NAD+ <=> L-Histidinal + NADH + H+ (R03012, EC 1.1.1.23). Catalysed by histidinol dehydrogenase: 21408609.
10. L-Histidinal => L-Histidine. L-Histidinal + H2O + NAD+ <=> L-Histidine + NADH + H+ (R01163, EC 1.1.1.23). Catalysed by histidinol dehydrogenase: 21408609.

## Reaction sequence 4
1. Phosphoenolpyruvate + D-Erythrose 4-phosphate => 2-Dehydro-3-deoxy-D-arabino-heptonate 7-phosphate. Phosphoenolpyruvate + D-Erythrose 4-phosphate + H2O <=> 2-Dehydro-3-deoxy-D-arabino-heptonate 7-phosphate + Orthophosphate (R01826, EC 2.5.1.54). Catalysed by 3-deoxy-7-phosphoheptulonate synthase: 21395934, 21400187, 21402701.
2. 2-Dehydro-3-deoxy-D-arabino-heptonate 7-phosphate => 3-Dehydroquinate. 2-Dehydro-3-deoxy-D-arabino-heptonate 7-phosphate <=> 3-Dehydroquinate + Orthophosphate (R03083, EC 4.2.3.4). Catalysed by 3-dehydroquinate synthase: 21409296.
3. 3-Dehydroquinate => 3-Dehydroshikimate. 3-Dehydroquinate <=> 3-Dehydroshikimate + H2O (R03084, EC 4.2.1.10). Catalysed by 3-dehydroquinate dehydratase / shikimate dehydrogenase: 112091771, 21390138, 21393513, 21403346.
4. 3-Dehydroshikimate => Shikimate. Shikimate + NADP+ <=> 3-Dehydroshikimate + NADPH + H+ (R02413, EC 1.1.1.25). Catalysed by 3-dehydroquinate dehydratase / shikimate dehydrogenase: 112091771, 21390138, 21393513, 21403346.
5. Shikimate => Shikimate 3-phosphate. ATP + Shikimate <=> ADP + Shikimate 3-phosphate (R02412, EC 2.7.1.71). Catalysed by shikimate kinase: 21391716.
6. Shikimate 3-phosphate => 5-O-(1-Carboxyvinyl)-3-phosphoshikimate. Phosphoenolpyruvate + Shikimate 3-phosphate <=> Orthophosphate + 5-O-(1-Carboxyvinyl)-3-phosphoshikimate (R03460, EC 2.5.1.19). Catalysed by 3-phosphoshikimate 1-carboxyvinyltransferase: 21408271.
7. 5-O-(1-Carboxyvinyl)-3-phosphoshikimate => Chorismate. 5-O-(1-Carboxyvinyl)-3-phosphoshikimate <=> Chorismate + Orthophosphate (R01714, EC 4.2.3.5). Catalysed by chorismate synthase: 21396585.

## Reaction sequence 5 (genes listed for only part of it)
1. L-Aspartate => 4-Phospho-L-aspartate. Reaction R00480 (21392051, 21396336, 21395824), as in step 1 of reaction sequence 2.
2. 4-Phospho-L-aspartate => L-Aspartate 4-semialdehyde. Reaction R02291 (21388986), as in step 2 of reaction sequence 2.
3. L-Aspartate 4-semialdehyde => L-Homoserine. L-Homoserine + NAD+ <=> L-Aspartate 4-semialdehyde + NADH + H+ (R01773, EC 1.1.1.3). Catalysed by bifunctional aspartokinase / homoserine dehydrogenase 1: 21395824. Alternatively: L-Homoserine + NADP+ <=> L-Aspartate 4-semialdehyde + NADPH + H+ (R01775, EC 1.1.1.3). Catalysed by bifunctional aspartokinase / homoserine dehydrogenase 1: 21395824.
4. L-Homoserine => O-Succinyl-L-homoserine. Reaction R01777.
5. O-Succinyl-L-homoserine => L-Cystathionine. Reaction R03260.
6. From the product of step 3: L-Homoserine => O-Phospho-L-homoserine. ATP + L-Homoserine <=> ADP + O-Phospho-L-homoserine (R01771, EC 2.7.1.39). Catalysed by homoserine kinase: 21396889.
7. O-Phospho-L-homoserine => L-Cystathionine. O-Phospho-L-homoserine + L-Cysteine <=> L-Cystathionine + Orthophosphate (R13363, EC 2.5.1.160). Catalysed by plant cystathionine gamma-synthase: 21412898.
8. L-Cystathionine => L-Homocysteine. L-Cystathionine + H2O <=> L-Homocysteine + Ammonia + Pyruvate (R01286, EC 4.4.1.13). Catalysed by cysteine-S-conjugate beta-lyase: 21384734.
9. L-Homocysteine => L-Methionine. 5-Methyltetrahydropteroyltri-L-glutamate + L-Homocysteine <=> Tetrahydropteroyltri-L-glutamate + L-Methionine (R04405, EC 2.1.1.14). Catalysed by 5-methyltetrahydropteroyltriglutamate--homocysteine methyltransferase: 21392700, 21412760.

## Reaction sequence 6
1. Chorismate => Anthranilate. Chorismate + Ammonia <=> Anthranilate + Pyruvate + H2O (R00985, EC 4.1.3.27). Catalysed by anthranilate synthase component I: 21404870, 21409056; anthranilate synthase component II: 21402235. Alternatively: Chorismate + L-Glutamine <=> Anthranilate + Pyruvate + L-Glutamate (R00986, EC 4.1.3.27). Catalysed by anthranilate synthase component I: 21404870, 21409056; anthranilate synthase component II: 21402235.
2. Anthranilate => N-(5-Phospho-D-ribosyl)anthranilate. N-(5-Phospho-D-ribosyl)anthranilate + Diphosphate <=> Anthranilate + 5-Phospho-alpha-D-ribose 1-diphosphate (R01073, EC 2.4.2.18). Catalysed by anthranilate phosphoribosyltransferase: 21386469.
3. N-(5-Phospho-D-ribosyl)anthranilate <=> 1-(2-Carboxyphenylamino)-1-deoxy-D-ribulose 5-phosphate (R03509, EC 5.3.1.24). Catalysed by phosphoribosylanthranilate isomerase: 112094819.
4. 1-(2-Carboxyphenylamino)-1-deoxy-D-ribulose 5-phosphate => Indoleglycerol phosphate. 1-(2-Carboxyphenylamino)-1-deoxy-D-ribulose 5-phosphate <=> Indoleglycerol phosphate + CO2 + H2O (R03508, EC 4.1.1.48). Catalysed by indole-3-glycerol phosphate synthase: 21388353.
5. Indoleglycerol phosphate => L-Tryptophan. L-Serine + Indoleglycerol phosphate <=> L-Tryptophan + D-Glyceraldehyde 3-phosphate + H2O (R02722, EC 4.2.1.20). Catalysed by tryptophan synthase alpha chain: 21395763; tryptophan synthase beta chain: 21396082, 21400783; tryptophan synthase beta chain: 21393007.

## Reaction sequence 7
1. L-Glutamate => N-Acetyl-L-glutamate. Acetyl-CoA + L-Glutamate <=> CoA + N-Acetyl-L-glutamate (R00259, EC 2.3.1.1). Catalysed by glutamate N-acetyltransferase / amino-acid N-acetyltransferase: 21397885; amino-acid N-acetyltransferase: 21392713.
2. N-Acetyl-L-glutamate => N-Acetyl-L-glutamate 5-phosphate. ATP + N-Acetyl-L-glutamate <=> ADP + N-Acetyl-L-glutamate 5-phosphate (R02649, EC 2.7.2.8). Catalysed by acetylglutamate kinase: 21398033.
3. N-Acetyl-L-glutamate 5-phosphate => N-Acetyl-L-glutamate 5-semialdehyde. N-Acetyl-L-glutamate 5-semialdehyde + Orthophosphate + NADP+ <=> N-Acetyl-L-glutamate 5-phosphate + NADPH + H+ (R03443, EC 1.2.1.38). Catalysed by N-acetyl-gamma-glutamyl-phosphate reductase: 21409534.
4. N-Acetyl-L-glutamate 5-semialdehyde => N-Acetylornithine. N-Acetylornithine + 2-Oxoglutarate <=> N-Acetyl-L-glutamate 5-semialdehyde + L-Glutamate (R02283, EC 2.6.1.11). Catalysed by acetylornithine aminotransferase: 21399309.
5. N-Acetylornithine => L-Ornithine. N-Acetylornithine + H2O <=> Acetate + L-Ornithine (R00669, EC 3.5.1.14, 3.5.1.16). Catalysed by acetylornithine deacetylase: 21406046; aminoacylase: 21386492, 21396903, 21403086. Alternatively: N-Acetylornithine + L-Glutamate <=> L-Ornithine + N-Acetyl-L-glutamate (R02282, EC 2.3.1.35). Catalysed by glutamate N-acetyltransferase / amino-acid N-acetyltransferase: 21397885.

## Reaction sequence 8
1. Glycerone phosphate <=> D-Glyceraldehyde 3-phosphate. D-Glyceraldehyde 3-phosphate <=> Glycerone phosphate (R01015, EC 5.3.1.1). Catalysed by triosephosphate isomerase (TIM): 21394030, 21407669, 21407946.
2. D-Glyceraldehyde 3-phosphate <=> 3-Phospho-D-glyceroyl phosphate. D-Glyceraldehyde 3-phosphate + Orthophosphate + NAD+ <=> 3-Phospho-D-glyceroyl phosphate + NADH + H+ (R01061, EC 1.2.1.12). Catalysed by glyceraldehyde 3-phosphate dehydrogenase (phosphorylating): 21390149, 21390327, 21406686.
3. 3-Phospho-D-glyceroyl phosphate <=> 3-Phospho-D-glycerate. ATP + 3-Phospho-D-glycerate <=> ADP + 3-Phospho-D-glyceroyl phosphate (R01512, EC 2.7.2.3). Catalysed by phosphoglycerate kinase: 21386560, 21386562, 21407079.
4. 3-Phospho-D-glycerate <=> 2-Phospho-D-glycerate. 2-Phospho-D-glycerate <=> 3-Phospho-D-glycerate (R01518, EC 5.4.2.11, 5.4.2.12). Catalysed by 2,3-bisphosphoglycerate-dependent phosphoglycerate mutase: 21399638, 21404399; 2,3-bisphosphoglycerate-independent phosphoglycerate mutase: 21405570; 2,3-bisphosphoglycerate-dependent phosphoglycerate mutase: 21394991.
5. 2-Phospho-D-glycerate <=> Phosphoenolpyruvate. 2-Phospho-D-glycerate <=> Phosphoenolpyruvate + H2O (R00658, EC 4.2.1.11). Catalysed by enolase 1/2/3: 21385564, 21387090, 21387815, 21391586, 21404912, 21409952.
6. Phosphoenolpyruvate => Pyruvate. ATP + Pyruvate <=> ADP + Phosphoenolpyruvate (R00200, EC 2.7.1.40). Catalysed by pyruvate kinase: 112092871, 21385919, 21386264, 21386896, 21388698, 21394740, 21395754, 21396528, 21399852, 21405835, 21406082.

## Reaction sequence 9
1. D-Fructose 6-phosphate + D-Glyceraldehyde 3-phosphate <=> D-Erythrose 4-phosphate + D-Xylulose 5-phosphate (R01067, EC 2.2.1.1). Catalysed by transketolase: 21408272.
2. D-Erythrose 4-phosphate + D-Fructose 6-phosphate <=> Sedoheptulose 7-phosphate + D-Glyceraldehyde 3-phosphate. Sedoheptulose 7-phosphate + D-Glyceraldehyde 3-phosphate <=> D-Erythrose 4-phosphate + D-Fructose 6-phosphate (R08575, EC 2.2.1.2). Catalysed by transaldolase: 21385369, 21401981.
3. Sedoheptulose 7-phosphate + D-Glyceraldehyde 3-phosphate <=> D-Ribose 5-phosphate + D-Xylulose 5-phosphate (R01641, EC 2.2.1.1). Catalysed by transketolase: 21408272.
4. D-Xylulose 5-phosphate <=> D-Ribulose 5-phosphate. D-Ribulose 5-phosphate <=> D-Xylulose 5-phosphate (R01529, EC 5.1.3.1). Catalysed by ribulose-phosphate 3-epimerase: 21399034, 21400607.
5. D-Ribulose 5-phosphate <=> D-Ribose 5-phosphate. D-Ribose 5-phosphate <=> D-Ribulose 5-phosphate (R01056, EC 5.3.1.6). Catalysed by ribose 5-phosphate isomerase A: 21396564, 21407327, 21408616.

## Reaction sequence 10
1. Oxaloacetate + Acetyl-CoA => Citrate. Citrate + CoA <=> Acetyl-CoA + H2O + Oxaloacetate (R00351, EC 2.3.3.1). Catalysed by citrate synthase: 21399865, 21403798.
2. Citrate => Isocitrate. Citrate <=> cis-Aconitate + H2O (R01325, EC 4.2.1.3). Catalysed by aconitate hydratase: 21385574, 21409265. Then: Isocitrate <=> cis-Aconitate + H2O (R01900, EC 4.2.1.3). Catalysed by aconitate hydratase: 21385574, 21409265. Alternatively: Citrate <=> Isocitrate (R01324, EC 4.2.1.3). Catalysed by aconitate hydratase: 21385574, 21409265.
3. Isocitrate => 2-Oxoglutarate. Isocitrate + NADP+ <=> Oxalosuccinate + NADPH + H+ (R01899, EC 1.1.1.42). Catalysed by isocitrate dehydrogenase: 21391200, 21402150, 21403427. Then: Oxalosuccinate <=> 2-Oxoglutarate + CO2 (R00268, EC 1.1.1.42). Catalysed by isocitrate dehydrogenase: 21391200, 21402150, 21403427. Alternatively: Isocitrate + NADP+ <=> 2-Oxoglutarate + CO2 + NADPH + H+ (R00267, EC 1.1.1.42). Catalysed by isocitrate dehydrogenase: 21391200, 21402150, 21403427. Alternatively: Isocitrate + NAD+ <=> 2-Oxoglutarate + CO2 + NADH + H+ (R00709, EC 1.1.1.41). Catalysed by isocitrate dehydrogenase (NAD+): 21390016, 21407110.

## Reaction sequence 11
1. Chorismate <=> Prephenate (R01715, EC 5.4.99.5). Catalysed by chorismate mutase: 21387742, 21396393, 21403829.
2. Prephenate => L-Arogenate. Oxaloacetate + L-Arogenate <=> L-Aspartate + Prephenate (R01731, EC 2.6.1.78). Catalysed by bifunctional aspartate aminotransferase and glutamate/aspartate-prephenate aminotransferase: 21399659. Alternatively: L-Arogenate + 2-Oxoglutarate <=> Prephenate + L-Glutamate (R07276, EC 2.6.1.79). Catalysed by bifunctional aspartate aminotransferase and glutamate/aspartate-prephenate aminotransferase: 21399659.
3. L-Arogenate => L-Phenylalanine. L-Arogenate <=> L-Phenylalanine + H2O + CO2 (R00691, EC 4.2.1.51, 4.2.1.91). Catalysed by arogenate/prephenate dehydratase: 21392327, 21394487, 21395182, 21401029.

## Reaction sequence 12
1. 3-Phospho-D-glycerate <=> 3-Phosphonooxypyruvate. 3-Phospho-D-glycerate + NAD+ <=> 3-Phosphonooxypyruvate + NADH + H+ (R01513, EC 1.1.1.95). Catalysed by D-3-phosphoglycerate dehydrogenase / 2-oxoglutarate reductase: 112092816, 21388471, 21390205, 21410088.
2. 3-Phosphonooxypyruvate <=> O-Phospho-L-serine. O-Phospho-L-serine + 2-Oxoglutarate <=> 3-Phosphonooxypyruvate + L-Glutamate (R04173, EC 2.6.1.52). Catalysed by phosphoserine aminotransferase: 21409226.
3. O-Phospho-L-serine => L-Serine. O-Phospho-L-serine + H2O <=> L-Serine + Orthophosphate (R00582, EC 3.1.3.3). Catalysed by phosphoserine phosphatase: 112093371.

## Reaction sequence 13
1. L-Glutamate => L-Glutamyl 5-phosphate. ATP + L-Glutamate <=> ADP + L-Glutamyl 5-phosphate (R00239, EC 2.7.2.11). Catalysed by delta-1-pyrroline-5-carboxylate synthetase: 21393693, 21399994.
2. L-Glutamyl 5-phosphate => L-Glutamate 5-semialdehyde. L-Glutamate 5-semialdehyde + Orthophosphate + NADP+ <=> L-Glutamyl 5-phosphate + NADPH + H+ (R03313, EC 1.2.1.41). Catalysed by delta-1-pyrroline-5-carboxylate synthetase: 21393693, 21399994.
3. L-Glutamate 5-semialdehyde => (S)-1-Pyrroline-5-carboxylate. L-Glutamate 5-semialdehyde <=> (S)-1-Pyrroline-5-carboxylate + H2O (R03314). Non-enzymatic.
4. (S)-1-Pyrroline-5-carboxylate => L-Proline. L-Proline + NADP+ <=> (S)-1-Pyrroline-5-carboxylate + NADPH + H+ (R01251, EC 1.5.1.2). Catalysed by pyrroline-5-carboxylate reductase: 21385027, 21407046.

## Reaction sequence 14
1. Carbamoyl phosphate + L-Ornithine => L-Citrulline. Carbamoyl phosphate + L-Ornithine <=> Orthophosphate + L-Citrulline (R01398, EC 2.1.3.3). Catalysed by ornithine carbamoyltransferase: 21384593.
2. L-Citrulline + L-Aspartate => N-(L-Arginino)succinate. ATP + L-Citrulline + L-Aspartate <=> AMP + Diphosphate + N-(L-Arginino)succinate (R01954, EC 6.3.4.5). Catalysed by argininosuccinate synthase: 112093270, 21385759.
3. N-(L-Arginino)succinate => L-Arginine + Fumarate. N-(L-Arginino)succinate <=> Fumarate + L-Arginine (R01086, EC 4.3.2.1). Catalysed by argininosuccinate lyase: 21386451.

## Reaction sequence 15
1. L-Serine => O-Acetyl-L-serine. L-Serine + Acetyl-CoA <=> O-Acetyl-L-serine + CoA (R00586, EC 2.3.1.30). Catalysed by serine O-acetyltransferase: 112095325, 21401220.
2. O-Acetyl-L-serine + Hydrogen sulfide => L-Cysteine. O-Acetyl-L-serine + Hydrogen sulfide <=> L-Cysteine + Acetate (R00897, EC 2.5.1.47). Catalysed by cysteine synthase: 21385072, 21387966, 21389623, 21389624, 21401204, 21403285; L-3-cyanoalanine synthase/ cysteine synthase: 21395612.

## Reaction sequence 16
1. Chorismate => Prephenate. Reaction R01715 (21387742, 21396393, 21403829), as in step 1 of reaction sequence 11.
2. Prephenate => Phenylpyruvate. Prephenate <=> Phenylpyruvate + H2O + CO2 (R01373, EC 4.2.1.51, 4.2.1.91). Catalysed by arogenate/prephenate dehydratase: 21392327, 21394487, 21395182, 21401029.
3. Phenylpyruvate => L-Phenylalanine. L-Phenylalanine + 2-Oxoglutarate <=> Phenylpyruvate + L-Glutamate (R00694, EC 2.6.1.1, 2.6.1.9). Catalysed by aspartate aminotransferase, chloroplastic: 21397594; histidinol-phosphate aminotransferase: 21399502; aspartate aminotransferase, cytoplasmic: 112092292, 21390673, 21396462; aspartate aminotransferase, mitochondrial: 112093060, 21393665, 21399426; bifunctional aspartate aminotransferase and glutamate/aspartate-prephenate aminotransferase: 21399659.

## Reaction sequence 17 (genes listed for only part of it)
1. Pyruvate => (R)-2-Methylmalate. Reaction R07399.
2. (R)-2-Methylmalate => 2-Methylmaleate. (R)-2-Methylmalate <=> 2-Methylmaleate + H2O (R03896, EC 4.2.1.35). Catalysed by 3-isopropylmalate/(R)-2-methylmalate dehydratase large subunit: 21394532; 3-isopropylmalate/(R)-2-methylmalate dehydratase small subunit: 21406831.
3. 2-Methylmaleate => D-erythro-3-Methylmalate. 2-Methylmaleate + H2O <=> D-erythro-3-Methylmalate (R03898, EC 4.2.1.35). Catalysed by 3-isopropylmalate/(R)-2-methylmalate dehydratase large subunit: 21394532; 3-isopropylmalate/(R)-2-methylmalate dehydratase small subunit: 21406831.
4. D-erythro-3-Methylmalate => 2-Oxobutanoate. 2-Oxobutanoate + CO2 + NADH + H+ <=> D-erythro-3-Methylmalate + NAD+ (R00994, EC 1.1.1.85). Catalysed by 3-isopropylmalate dehydrogenase: 21396654, 21405616.

## Further reactions
N-Acetyl-L-citrulline => L-Citrulline. N-Acetyl-L-citrulline + H2O <=> Acetate + L-Citrulline (R09107, EC 3.5.1.16). Catalysed by acetylornithine deacetylase: 21406046.
L-Threonine => 2-Oxobutanoate. L-Threonine <=> 2-Oxobutanoate + Ammonia (R00996, EC 4.3.1.19). Catalysed by threonine dehydratase: 21405440.
L-Methionine => S-Adenosyl-L-methionine. Orthophosphate + Diphosphate + S-Adenosyl-L-methionine <=> ATP + L-Methionine + H2O (R00177, EC 2.5.1.6). Catalysed by S-adenosylmethionine synthetase: 21386808, 21397030, 21405367, 21407849.
L-Arginine => L-Ornithine + Urea. L-Arginine + H2O <=> L-Ornithine + Urea (R00551, EC 3.5.3.1). Catalysed by arginase: 21408278.
O-Phospho-L-homoserine => L-Threonine. O-Phospho-L-homoserine + H2O <=> L-Threonine + Orthophosphate (R01466, EC 4.2.3.1). Catalysed by threonine synthase: 21396633, 21409958.
D-Fructose 6-phosphate <=> D-Fructose 1,6-bisphosphate. ATP + D-Fructose 6-phosphate <=> ADP + D-Fructose 1,6-bisphosphate (R00756, EC 2.7.1.11). Catalysed by 6-phosphofructokinase 1: 21384842, 21388958, 21389326, 21391915, 21400931, 21408961.
D-Fructose 1,6-bisphosphate <=> D-Glyceraldehyde 3-phosphate. D-Fructose 1,6-bisphosphate <=> Glycerone phosphate + D-Glyceraldehyde 3-phosphate (R01068, EC 4.1.2.13). Catalysed by fructose-bisphosphate aldolase, class I: 21396966, 21396969, 21396971, 21396972, 21401503, 21403127, 21408525, 21409363.
3-(4-Hydroxyphenyl)pyruvate => L-Tyrosine. L-Tyrosine + 2-Oxoglutarate <=> 3-(4-Hydroxyphenyl)pyruvate + L-Glutamate (R00734, EC 2.6.1.1, 2.6.1.9). Catalysed by aspartate aminotransferase, chloroplastic: 21397594; histidinol-phosphate aminotransferase: 21399502; aspartate aminotransferase, cytoplasmic: 112092292, 21390673, 21396462; aspartate aminotransferase, mitochondrial: 112093060, 21393665, 21399426; bifunctional aspartate aminotransferase and glutamate/aspartate-prephenate aminotransferase: 21399659.
L-Arogenate => L-Tyrosine. L-Arogenate + NADP+ <=> L-Tyrosine + CO2 + NADPH + H+ (R00733, EC 1.3.1.78). Catalysed by arogenate dehydrogenase (NADP+), plant: 21395503, 21407648.
D-Ribose 5-phosphate => 5-Phospho-alpha-D-ribose 1-diphosphate. ATP + D-Ribose 5-phosphate <=> AMP + 5-Phospho-alpha-D-ribose 1-diphosphate (R01049, EC 2.7.6.1). Catalysed by ribose-phosphate pyrophosphokinase: 21406085, 21406631.
3-Methyl-2-oxobutanoic acid => alpha-Isopropylmalate. alpha-Isopropylmalate + CoA <=> Acetyl-CoA + 3-Methyl-2-oxobutanoic acid + H2O (R01213, EC 2.3.3.13). Catalysed by 2-isopropylmalate synthase: 112091805, 21407440, 21407441.
alpha-Isopropylmalate => (2R,3S)-3-Isopropylmalate. (2R,3S)-3-Isopropylmalate <=> alpha-Isopropylmalate (R10170, EC 4.2.1.33). Catalysed by 3-isopropylmalate/(R)-2-methylmalate dehydratase large subunit: 21394532; 3-isopropylmalate/(R)-2-methylmalate dehydratase small subunit: 21406831.
(2R,3S)-3-Isopropylmalate => 4-Methyl-2-oxopentanoate. (2R,3S)-3-Isopropylmalate + NAD+ <=> 4-Methyl-2-oxopentanoate + CO2 + NADH + H+ (R10052, EC 1.1.1.85). Catalysed by 3-isopropylmalate dehydrogenase: 21396654, 21405616.
L-Aspartate <=> Oxaloacetate. L-Aspartate + 2-Oxoglutarate <=> Oxaloacetate + L-Glutamate (R00355, EC 2.6.1.1). Catalysed by aspartate aminotransferase, chloroplastic: 21397594; aspartate aminotransferase, cytoplasmic: 112092292, 21390673, 21396462; aspartate aminotransferase, mitochondrial: 112093060, 21393665, 21399426.
L-Aspartate => L-Asparagine. ATP + L-Aspartate + L-Glutamine + H2O <=> AMP + Diphosphate + L-Asparagine + L-Glutamate (R00578, EC 6.3.5.4). Catalysed by asparagine synthase (glutamine-hydrolysing): 21390992, 21404938.
L-Glutamate => L-Glutamine. ATP + L-Glutamate + Ammonia <=> ADP + Orthophosphate + L-Glutamine (R00253, EC 6.3.1.2). Catalysed by glutamine synthetase: 21384720, 21388443, 21394577.
L-Threonine <=> Glycine. L-Threonine <=> Glycine + Acetaldehyde (R00751, EC 4.1.2.48). Catalysed by threonine aldolase: 21407253.
Glycine <=> L-Serine. 5,10-Methylenetetrahydrofolate + Glycine + H2O <=> Tetrahydrofolate + L-Serine (R00945, EC 2.1.2.1). Catalysed by glycine hydroxymethyltransferase: 112093220, 21387631, 21390787, 21399759, 21408242, 21409479.
L-Serine => Pyruvate. L-Serine <=> Pyruvate + Ammonia (R00220, EC 4.3.1.19). Catalysed by threonine dehydratase: 21405440.
2-Oxoglutarate <=> L-Glutamate. L-Alanine + 2-Oxoglutarate <=> Pyruvate + L-Glutamate (R00258, EC 2.6.1.2). Catalysed by alanine transaminase: 21400974; glutamate--glyoxylate aminotransferase: 21410308.
(S)-1-Pyrroline-5-carboxylate => L-Proline. L-Proline + NAD+ <=> (S)-1-Pyrroline-5-carboxylate + NADH + H+ (R01248, EC 1.5.1.2). Catalysed by pyrroline-5-carboxylate reductase: 21385027, 21407046.
O-Phospho-L-serine => L-Cysteine. O-Phospho-L-serine + Hydrogen sulfide <=> L-Cysteine + Orthophosphate (R07274, EC 2.5.1.47). Catalysed by cysteine synthase: 21385072, 21387966, 21389623, 21389624, 21401204, 21403285.
O-Acetyl-L-serine => S-Sulfo-L-cysteine. O-Acetyl-L-serine + Thiosulfate <=> S-Sulfo-L-cysteine + Acetate (R03132, EC 2.5.1.144). Catalysed by S-sulfo-L-cysteine synthase (O-acetyl-L-serine-dependent): 21386527.
L-Histidinol => L-Histidine. L-Histidinol + 2 NAD+ + H2O <=> L-Histidine + 2 NADH + 2 H+ (R01158, EC 1.1.1.23). Catalysed by histidinol dehydrogenase: 21408609.
L-Leucine <=> 4-Methyl-2-oxopentanoate. L-Leucine + 2-Oxoglutarate <=> 4-Methyl-2-oxopentanoate + L-Glutamate (R01090, EC 2.6.1.42). Catalysed by branched-chain amino acid aminotransferase: 21385782, 21390509, 21390510, 21391165.

## Other genes on the map
21390250: glutamate synthase [NADH], amyloplastic isoform X1 [K00264; EC 1.4.1.14]

Name of this pathway: Biosynthesis of amino acids - Morus notabilis
KEGG pathway mnt01230
Class: Pathway map

This map presents a modular architecture of the biosynthesis pathways of twenty amino acids, which may be viewed as consisting of the core part and its extensions. The core part is the KEGG module for conversion of three-carbon compounds from glyceraldehyde-3P to pyruvate, together with the pathways around serine and glycine. This KEGG module is the most conserved one in the KEGG MODULE database and is found in almost all the completely sequenced genomes. The extensions are the pathways containing the reaction modules RM001, RM033, RM032, and RM002 for biosynthesis of branched-chain amino acids (left) and basic amino acids (bottom), and the pathways for biosynthesis of histidine and aromatic amino acids (top right). It is interesting to note that the so-called essential amino acids that cannot be synthesized in human and other organisms generally appear in these extensions. Furthermore, the bottom extension of basic amino acids appears to be most divergent containing multiple pathways for lysine biosynthesis and multiple gene sets for arginine biosynthesis.

## Modules complete in this genome
Lysine biosynthesis, DAP aminotransferase pathway, aspartate => lysine (M00527)
Valine/isoleucine biosynthesis, pyruvate => valine / 2-oxobutanoate => isoleucine (M00019)
Serine biosynthesis, glycerate-3P => serine (M00020)
Cysteine biosynthesis, serine => cysteine (M00021)
Shikimate pathway, phosphoenolpyruvate + erythrose-4P => chorismate (M00022)
Tryptophan biosynthesis, chorismate => tryptophan (M00023)
Histidine biosynthesis, PRPP => histidine (M00026)
Ornithine biosynthesis, glutamate => ornithine (M00028)
Tyrosine biosynthesis, chorismate => arogenate => tyrosine (M00040)
Citrate cycle, first carbon oxidation, oxaloacetate => 2-oxoglutarate (M00010)
Glycolysis, core module involving three-carbon compounds (M00002)
PRPP biosynthesis, ribose-5P => PRPP (M00005)
Pentose phosphate pathway, non-oxidative phase, fructose-6P => ribose-5P (M00007)
Proline biosynthesis, glutamate => proline (M00015)
Methionine biosynthesis, aspartate => homoserine => methionine (M00017)
Threonine biosynthesis, aspartate => homoserine => threonine (M00018)
Isoleucine biosynthesis, threonine => 2-oxobutanoate => isoleucine (M00570)
Leucine biosynthesis, 2-oxoisovalerate => 2-oxoisocaproate (M00432)
Arginine biosynthesis, ornithine => arginine (M00844)
Phenylalanine biosynthesis, chorismate => arogenate => phenylalanine (M00910)
